filtered-Reactions.tbl (DriesClose/Validation-PaRMMoSaHN): L-citrulline biosynthesis
Organism: an organism or community that the file does not name
6 reactions and 4 genes.

1. L-Glutamine amidohydrolase, EC 3.5.1.38, 3.5.1.2
   H2O + L-Glutamine -> NH3 + L-Glutamate  (cytosol)
   Genes: OCPOBL_15645 and OCPOBL_17725
   KEGG R00256; MetaNetX MNXR100030

2. ATP:L-glutamate 5-phosphotransferase, EC 2.7.2.11
   ATP + L-Glutamate <-> ADP + L-Glutamyl 5-phosphate  (cytosol)
   Genes: OCPOBL_08150
   KEGG R00239; MetaNetX MNXR100277

3. L-glutamate-5-semialdehyde:NADP+ 5-oxidoreductase (phosphorylating), EC 1.2.1.41
   H+ + NADPH + L-Glutamyl 5-phosphate -> Phosphate + NADP + L-Glutamate5-semialdehyde  (cytosol)
   Genes: OCPOBL_13910
   KEGG R03313; MetaNetX MNXR99896

4. Carbamoyl-phosphate:L-ornithine carbamoyltransferase, EC 2.1.3.3
   Carbamoylphosphate + Ornithine -> H+ + Phosphate + Citrulline  (cytosol)
   KEGG R01398; MetaNetX MNXR102137

5. D-Glutamine amidohydrolase, EC 3.5.1.38, 3.5.1.2
   H2O + D-Glutamine -> NH3 + D-Glutamate  (cytosol)
   Genes: OCPOBL_15645 and OCPOBL_17725
   KEGG R01579; MetaNetX MNXR107063

6. (S)-4-Amino-5-oxopentanoate:NADP+ 5-oxidoreductase, EC 1.2.1.41
   NADPH + L-Glutamyl 1-phosphate -> Phosphate + NADP + L-Glutamate1-semialdehyde  (cytosol)
   Genes: OCPOBL_13910

Genes: OCPOBL_08150, OCPOBL_15645, OCPOBL_17725, OCPOBL_13910